One subsystem of Salmonella_typhimurium_LT2_SEED_model (yw595/SEED), a genome-scale metabolic model of Salmonella enterica subsp. enterica serovar Typhimurium str. LT2: 5 reactions and 4 genes.

1. MECDPDH
   NADH + H+ + 2-C-methyl-D-erythritol2-4-cyclodiphosphate → H2O + NAD + 1-Hydroxy-2-methyl-2-butenyl 4-diphosphate  (cytosol)
   Genes: peg.2437

2. 1-hydroxy-2-methyl-2-(E)-butenyl 4-diphosphate reductase (ipdp), EC 1.17.1.2
   NADH + H+ + 1-Hydroxy-2-methyl-2-butenyl 4-diphosphate → H2O + NAD + Isopentenyldiphosphate  (cytosol)
   Genes: peg.50

3. Geranyl-diphosphate:isopentenyl-diphosphate geranyltrans-transferase, EC 2.5.1.10
   Isopentenyldiphosphate + Geranyldiphosphate → PPi + Farnesyldiphosphate  (cytosol)
   Genes: peg.3191 and peg.408

4. Dimethylallyl-diphosphate:isopentenyl-diphosphate, EC 2.5.1.10
   Isopentenyldiphosphate + DMAPP → PPi + Geranyldiphosphate  (cytosol)
   Genes: peg.3191 and peg.408

5. 1-hydroxy-2-methyl-2-(E)-butenyl 4-diphosphate reductase (dmpp), EC 1.17.1.2
   NADH + H+ + 1-Hydroxy-2-methyl-2-butenyl 4-diphosphate → H2O + NAD + DMAPP  (cytosol)
   Genes: peg.50

Genes: peg.50, peg.2437, peg.3191, peg.408

Subsystem: Isoprenoid Biosynthesis